Biosynthesis of cofactors - Candidatus Phytoplasma luffae
KEGG pathway pluf01240
Organism: Candidatus Phytoplasma luffae (Prokaryotes > Bacteria > Mycoplasmatota > Phytoplasma)
The steps and any description are KEGG's general ones. This genome's genes are matched to them by orthology.
Class: Pathway map

Pyrimidine ribonucleotide biosynthesis, UMP => UDP/UTP,CDP/CTP (module M00052, partly present)
(1) UMP <=> UDP. ATP + UMP <=> ADP + UDP (R00158, EC 2.7.4.22). Catalysed by uridylate kinase: pyrH (LFWB_5730).
(2) UDP <=> UTP. Reaction R00156. No gene is listed for this step.
(3) UTP => CTP. ATP + UTP + Ammonia <=> ADP + Orthophosphate + CTP (R00571, EC 6.3.4.2). Catalysed by CTP synthase: pyrG (LFWB_5330). Alternatively: ATP + UTP + L-Glutamine + H2O <=> ADP + Orthophosphate + CTP + L-Glutamate (R00573, EC 6.3.4.2). Catalysed by CTP synthase: pyrG.
(4) CTP <=> CDP. Reaction R00570. No gene is listed for this step.

Further reactions
- L-Glutamate => L-Glutamyl-tRNA(Glu). tRNA(Glu) + L-Glutamate + ATP <=> L-Glutamyl-tRNA(Glu) + Diphosphate + AMP (R05578, EC 6.1.1.17). Catalysed by glutamyl-tRNA synthetase: gltX (LFWB_2880).
- Dihydrofolate <=> Tetrahydrofolate. Tetrahydrofolate + NAD+ <=> Dihydrofolate + NADH + H+ (R00936, EC 1.5.1.3). Catalysed by dihydrofolate reductase: folA (LFWB_6230).
- Dihydrofolate <=> Tetrahydrofolate. Tetrahydrofolate + NADP+ <=> Dihydrofolate + NADPH + H+ (R00939, EC 1.5.1.3). Catalysed by dihydrofolate reductase: folA.
- AMP => ADP. ATP + AMP <=> 2 ADP (R00127, EC 2.7.4.3). Catalysed by adenylate kinase: adk (LFWB_4910).
- Tetrahydrofolate => 5,10-Methylenetetrahydrofolate. 5,10-Methylenetetrahydrofolate + Glycine + H2O <=> Tetrahydrofolate + L-Serine (R00945, EC 2.1.2.1). Catalysed by glycine hydroxymethyltransferase: glyA (LFWB_6610).
- Dihydrofolate <=> Folate. Dihydrofolate + NAD+ <=> Folate + NADH + H+ (R02235, EC 1.5.1.3). Catalysed by dihydrofolate reductase: folA.
- Folate => Tetrahydrofolate. Tetrahydrofolate + 2 NAD+ <=> Folate + 2 NADH + 2 H+ (R00937, EC 1.5.1.3). Catalysed by dihydrofolate reductase: folA.
- Folate => Tetrahydrofolate. Tetrahydrofolate + 2 NADP+ <=> Folate + 2 NADPH + 2 H+ (R00940, EC 1.5.1.3). Catalysed by dihydrofolate reductase: folA.
- Dihydrofolate <=> Folate. Dihydrofolate + NADP+ <=> Folate + NADPH + H+ (R02236, EC 1.5.1.3). Catalysed by dihydrofolate reductase: folA.
- Enzyme N6-(dihydrolipoyl)lysine <=> Enzyme N6-(lipoyl)lysine. Enzyme N6-(dihydrolipoyl)lysine + NAD+ <=> Enzyme N6-(lipoyl)lysine + NADH + H+ (R07618, EC 1.8.1.4). Catalysed by dihydrolipoyl dehydrogenase: pdhD (LFWB_0820).
- L-Methionine => S-Adenosyl-L-methionine. Orthophosphate + Diphosphate + S-Adenosyl-L-methionine <=> ATP + L-Methionine + H2O (R00177, EC 2.5.1.6). Catalysed by S-adenosylmethionine synthetase: metK (LFWB_2610).
- Octanoic acid => [Lipoyl-carrier protein E2]-N6-octanoyl-L-lysine. ATP + Octanoic acid + Lipoyl-carrier protein E2 <=> [Lipoyl-carrier protein E2]-N6-octanoyl-L-lysine + AMP + Diphosphate (R12429, EC 6.3.1.20). Catalysed by lipoate---protein ligase: lplA (LFWB_0230).
- 7,8-Dihydrobiopterin => Tetrahydrobiopterin. Tetrahydrobiopterin + NADP+ <=> 7,8-Dihydrobiopterin + NADPH + H+ (R11765, EC 1.5.1.3). Catalysed by dihydrofolate reductase: folA.
